Glyoxylate and dicarboxylate metabolism in Streptococcus sobrinus
Subsystem of 1310.8 (emmamglass/Bacterial_Pathogens_GENRE_Database), a genome-scale metabolic model of Streptococcus sobrinus. It holds 3 reactions and 5 genes.
The model file names no subsystems; reactions are grouped by the subsystem or pathway that their identifiers have in BiGG, VMH, KEGG or MetaCyc, so a group may be only a fragment of its pathway.
Gene identifiers with a prefix, such as orn:DV701_13055, appear to be sequence matches in KEGG and can belong to other species.

- 2-Phosphoglycolate + H2O → Glycolate + Phosphate in the cytosol. Phosphoglycolate Phosphatase, Glyoxysomal (EC 3.1.3.18), encoded by orn:DV701_13055 or psab:PSAB_17015 or ssob:DK181_06915.
- Ethylmalonyl-CoA ⇌ (2R)-ethylmalonyl-CoA in the cytosol. (2S)-ethylmalonyl-CoA epimerase (EC 5.1.99.1), encoded by ssob:DK181_08280.
- NAD + Glycine + Tetrahydrofolate ⇌ NADH + CO2 + NH3 + 5-10-Methylenetetrahydrofolate in the cytosol. Aminomethyltransferase (EC 1.4.4.2, 1.8.1.4, 2.1.2.10), encoded by ssob:DK181_07155.